Citric Acid Cycle in Escherichia coli str. K-12 substr. MG1655
Subsystem of e_coli_core_irreversible (dmccloskey/SBaaS), a genome-scale metabolic model of Escherichia coli str. K-12 substr. MG1655. It holds 8 reactions and 13 genes.

1. fumarase (FUM), EC 4.2.1.2
   H2O + Fumarate => L-Malate  (cytosol)
   Genes: (fumA) or (fumC) or (fumB)

2. malate dehydrogenase (MDH), EC 1.1.1.299, 1.1.1.37
   L-Malate + NAD+ => H+ + Oxaloacetate + NADH  (cytosol)
   Genes: mdh

3. citrate synthase (CS), EC 2.3.3.1, 2.3.3.16, 2.3.3.3
   Acetyl-CoA + Oxaloacetate + H2O => H+ + Citrate + CoA  (cytosol)
   Genes: gltA

4. aconitase (half-reaction A, Citrate hydro-lyase) (ACONTa), EC 4.2.1.3
   Citrate => H2O + cis-Aconitate  (cytosol)
   Genes: (acnB) or (acnA)

5. aconitase (half-reaction B, Isocitrate hydro-lyase) (ACONTb), EC 4.2.1.3
   H2O + cis-Aconitate => Isocitrate  (cytosol)
   Genes: (acnB) or (acnA)

6. isocitrate dehydrogenase (NADP) (ICDHyr), EC 1.1.1.42
   Isocitrate + NADP+ => 2-Oxoglutarate + NADPH + CO2  (cytosol)
   Genes: icd

7. _2-Oxogluterate dehydrogenase (AKGDH), EC 1.2.1.52, 1.2.4.2, 1.8.1.4
   2-Oxoglutarate + NAD+ + CoA => CO2 + NADH + Succinyl-CoA  (cytosol)
   Genes: (sucB) and (lpd) and (sucA)

8. succinyl-CoA synthetase (ADP-forming) (SUCOAS), EC 6.2.1.5
   Succinate + CoA + ATP => Phosphate + Succinyl-CoA + ADP  (cytosol)
   Genes: sucC and sucD

Genes: acnB, acnA, sucB, lpd, sucA, gltA, fumA, fumC, fumB, icd, mdh, sucC, sucD